Glycine, serine, alanine and threonine metabolism in Peptostreptococcus stomatis DSM 17678
Subsystem of Peptostreptococcus_stomatis_DSM_17678 (TobyL98/RP2_gutFBA), a genome-scale metabolic model of Peptostreptococcus stomatis DSM 17678. It holds 13 reactions and 14 genes.

1. aspartate kinase, irreversible
   ATP + L-aspartate(1-) → ADP + 4-Phospho-L-aspartate  (cytosol)
   Genes: 596315.3.peg.101 or 596315.3.peg.363

2. aspartate-semialdehyde dehydrogenase, EC 1.2.1.11
   phosphate + NADP+ + L-Aspartate 4-semialdehyde ⇌ H+ + NADPH + 4-Phospho-L-aspartate  (cytosol)
   Genes: 596315.3.peg.105 or 596315.3.peg.362

3. glycine cleavage complex, EC 2.1.2.10
   5,6,7,8-Tetrahydrofolate + S-Aminomethyldihydrolipoylprotein → Ammonium + Dihydrolipolprotein + 5,10-Methylenetetrahydrofolate  (cytosol)
   Genes: g.2602.peg.897

4. homoserine dehydrogenase (NADH)
   NAD+ + L-homoserine ⇌ H+ + NADH + L-Aspartate 4-semialdehyde  (cytosol)
   Genes: 596315.3.peg.104

5. homoserine dehydrogenase (NADPH), EC 1.1.1.3
   NADP+ + L-homoserine ⇌ H+ + NADPH + L-Aspartate 4-semialdehyde  (cytosol)
   Genes: 596315.3.peg.104

6. homoserine kinase, EC 2.7.1.39
   ATP + L-homoserine → H+ + ADP + O-phosphonato-L-homoserine(2-)  (cytosol)
   Genes: 596315.3.peg.102

7. threonine synthase, EC 4.2.3.1
   H2O + O-phosphonato-L-homoserine(2-) → phosphate + L-threonine  (cytosol)
   Genes: 596315.3.peg.103

8. Threonine Aldolase
   L-threonine ⇌ acetaldehyde + Glycine  (cytosol)
   Genes: 596315.3.peg.868

9. L-threonine deaminase, EC 4.3.1.19
   L-threonine → Ammonium + 2-Oxobutanoate  (cytosol)
   Genes: 596315.3.peg.44

10. 3-Phospho-D-glycerateNAD+ 2-oxidoreductase
   NAD+ + 3-Phospho-D-glycerate ⇌ H+ + NADH + 3-phosphonatooxypyruvate(3-)  (cytosol)
   Genes: 596315.3.peg.1441 or 596315.3.peg.1705

11. phosphoserine transaminase, EC 2.6.1.52
   L-glutamate(1-) + 3-phosphonatooxypyruvate(3-) → 2-Oxoglutarate + O-Phospho-L-serine  (cytosol)

12. phosphoserine phosphatase (L-serine), EC 3.1.3.3
   H2O + O-Phospho-L-serine → phosphate + L-serine  (cytosol)
   Genes: 596315.3.peg.1494

13. serine-pyruvate aminotransferase, EC 2.6.1.51
   pyruvate + L-serine ⇌ L-alanine + 3-hydroxypyruvate  (cytosol)
   Genes: unknown gene and g.2602.peg.579

Genes: 596315.3.peg.105, 596315.3.peg.362, 596315.3.peg.101, 596315.3.peg.363, g.2602.peg.897, 596315.3.peg.104, 596315.3.peg.102, 596315.3.peg.1441, 596315.3.peg.1705, 596315.3.peg.1494, g.2602.peg.579, 596315.3.peg.868, 596315.3.peg.44, 596315.3.peg.103